Degradation of aromatic compounds - Neisseria elongata
KEGG pathway nel01220
Organism: Neisseria elongata (Prokaryotes > Bacteria > Betaproteobacteria > Neisseria)
Genes are placed on KEGG's reference pathway by orthology. The organism may not use every step.
Class: Pathway map

Microorganisms are known to be capable of degrading diverse chemical substances including man-made chemicals in the environment that are mostly aromatic compounds. This diagram illustrates combination patterns of reaction modules for biodegradation of aromatic compounds, consisting of three main types of ring dihydroxylation modules, followed by meta- or ortho-cleavage modules, together with an optional preprocessing module for converting methyl group to carboxyl group on the aromatic ring.

## Reactions
2-Oxo-2,3-dihydrofuran-5-acetate => 3-Oxoadipate. 2-Oxo-2,3-dihydrofuran-5-acetate + H2O <=> 3-Oxoadipate (R02991, EC 3.1.1.24). Catalysed by 3-oxoadipate enol-lactonase: NELON_10010.
2-Carboxy-2,5-dihydro-5-oxofuran-2-acetate => 2-Oxo-2,3-dihydrofuran-5-acetate. 2-Carboxy-2,5-dihydro-5-oxofuran-2-acetate <=> 2-Oxo-2,3-dihydrofuran-5-acetate + CO2 (R03470, EC 4.1.1.44). Catalysed by 4-carboxymuconolactone decarboxylase: NELON_10245.
Phenol => 4-Hydroxybenzoate. 4-Hydroxybenzoate <=> Phenol + CO2 (R01238, EC 4.1.1.61). Catalysed by flavin prenyltransferase: NELON_00495.
4-Hydroxyphenylacetate => 3,4-Dihydroxyphenylacetate. 4-Hydroxyphenylacetate + Oxygen + NADH + H+ <=> 3,4-Dihydroxyphenylacetate + NAD+ + H2O (R02698, EC 1.14.14.9). Catalysed by flavin reductase (NADH): NELON_00345.
1-Hydroxymethylnaphthalene => 1-Naphthaldehyde. 1-Hydroxymethylnaphthalene + NAD+ <=> 1-Naphthaldehyde + NADH + H+ (R06917, EC 1.1.1.1). Catalysed by S-(hydroxymethyl)glutathione dehydrogenase / alcohol dehydrogenase: NELON_08170; alcohol dehydrogenase, propanol-preferring: adhP (NELON_09690).
(2-Naphthyl)methanol => 2-Naphthaldehyde. (2-Naphthyl)methanol + NAD+ <=> 2-Naphthaldehyde + NADH + H+ (R06927, EC 1.1.1.1). Catalysed by S-(hydroxymethyl)glutathione dehydrogenase / alcohol dehydrogenase: NELON_08170; alcohol dehydrogenase, propanol-preferring: adhP.
